Benzoate degradation in Listeria monocytogenes serotype 1/2a str. 02-5993
Subsystem of 1196180.3 (emmamglass/PATHGENN), a genome-scale metabolic model of Listeria monocytogenes serotype 1/2a str. 02-5993. It holds 7 reactions and 11 genes.
The model file names no subsystems; reactions are grouped by the subsystem or pathway that their identifiers have in BiGG, VMH, KEGG or MetaCyc, so a group may be only a fragment of its pathway.
Gene identifiers with a prefix, such as mme:Marme_0104, appear to be sequence matches in KEGG and can belong to other species.

1. 4-Carboxymuconolactone carboxy-lyase, EC 4.1.1.44
   4-Carboxymuconolactone + H+ → 3-oxoadipate-enol-lactone + CO2  (cytosol)
   Genes: mme:Marme_0104 or dti:Desti_1528 or rsc:RCFBP_11121 or bst:GYO_2934

2. 4-Carboxymethylbut-3-en-4-olide enol-lactonohydrolase, EC 3.1.1.24
   3-oxoadipate-enol-lactone + H2O ⇌ 3-Oxoadipate + H+  (cytosol)
   Genes: nsp:BMF81_04601 or csg:Cylst_2467 or mfi:DSM1535_1881

3. rxn03864, EC 1.1.1.-
   2-Hydroxycyclohexane-1-carboxyl-CoA + NAD → 2-Oxocyclohexane-1-carbonyl-CoA + NADH + H+  (cytosol)
   Genes: mll:B1R94_28025

4. 2,3-dihydroxybenzenesulfonate 2,3-dioxygenase, EC 1.13.11.2
   3-Sulfocatechol + H2O + O2 → 2 H+ + Sulfite + 2-Hydroxymuconate  (cytosol)
   Genes: lmn:LM5578_0721

5. 4-oxalocrotonate tautomerase, EC 5.3.2.-, 5.3.2.6
   2-Hydroxymuconate ⇌ 4-Oxalocrotonate  (cytosol)
   Genes: lmo:lmo2564

6. 2,3-Dihydroxybenzoate carboxy-lyase, EC 4.1.1.46
   2,3-Dihydroxybenzoate + H+ → CO2 + Catechol  (cytosol)
   Genes: psin:CAK95_14285

7. Catechol:oxygen 2,3-oxidoreductase(decyclizing), EC 1.13.11.2
   Catechol + O2 → 2-Hydroxymuconic semialdehyde + H+  (cytosol)
   Genes: lmn:LM5578_0721